Cardiolipin Biosynthesis CL(14:0/20:0/24:0/25:0) (SMP0631220)

Organism: Rattus norvegicus
Category: Metabolite Pathway / Metabolic
Propagated by homology from SMP0201619

Description
Cardiolipin (CL) is an important component of the inner mitochondrial membrane where it constitutes about 20% of the total lipid composition. It is essential for the optimal function of numerous enzymes that are involved in mitochondrial energy metabolism (Wikipedia). Cardiolipin biosynthesis occurs mainly in the mitochondria, but there also exists an alternative synthesis route for CDP-diacylglycerol that takes place in the endoplasmic reticulum. This second route may supplement this pathway. All membrane-localized enzymes are coloured dark green in the image. First, dihydroxyacetone phosphate (or glycerone phosphate) from glycolysis is used by the cytosolic enzyme glycerol-3-phosphate dehydrogenase [NAD(+)] to synthesize sn-glycerol 3-phosphate. Second, the mitochondrial outer membrane enzyme glycerol-3-phosphate acyltransferase esterifies an acyl-group to the sn-1 position of sn-glycerol 3-phosphate to form 1-acyl-sn-glycerol 3-phosphate (lysophosphatidic acid or LPA). Third, the enzyme 1-acyl-sn-glycerol-3-phosphate acyltransferase converts LPA into phosphatidic acid (PA or 1,2-diacyl-sn-glycerol 3-phosphate) by esterifying an acyl-group to the sn-2 position of the glycerol backbone. PA is then transferred to the inner mitochondrial membrane to continue cardiolipin synthesis. Fourth, magnesium-dependent phosphatidate cytidylyltransferase catalyzes the conversion of PA into CDP-diacylglycerol. Fifth, CDP-diacylglycerol--glycerol-3-phosphate 3-phosphatidyltransferase synthesizes phosphatidylglycerophosphate (PGP). Sixth, phosphatidylglycerophosphatase and protein-tyrosine phosphatase dephosphorylates PGP to form phosphatidylglycerol (PG). Last, cardiolipin synthase catalyzes the synthesis of cardiolipin by transferring a phosphatidyl group from a second CDP-diacylglycerol to PG. It requires a divalent metal cation cofactor.

References
PMID 15057822, PMID 22673903, PMID 15489334, PMID 15632090